Benzoate degradation in Ehrlichia chaffeensis str. Jax
Subsystem of 1249652.3 (emmamglass/Bacterial_Pathogens_GENRE_Database), a genome-scale metabolic model of Ehrlichia chaffeensis str. Jax. It holds 3 reactions and 3 genes.
The model file names no subsystems; reactions are grouped by the subsystem or pathway that their identifiers have in BiGG, VMH, KEGG or MetaCyc, so a group may be only a fragment of its pathway.
The model names genes by KEGG entries, such as ech:ECH_0585. These are probably homologs, not this organism's own genes.

reaction | equation | compartment | EC | gene rule | PMID
3-hydroxypimeloyl-CoA:NAD+ oxidoreductase | 3-Hydroxypimelyl-CoA + NAD <-> 3-Ketopimelyl-CoA + NADH + H+ | cytosol | 1.1.1.259 | ech:ECH_0585 | -
Protocatechuate:oxygen 3,4-oxidoreductase (decyclizing) | Protocatechuate + O2 -> 3-Carboxy-cis,cis-muconate + 2 H+ | cytosol | 1.13.11.3 | ech:ECH_0368 | -
4-Carboxymethylbut-3-en-4-olide enol-lactonohydrolase | 3-oxoadipate-enol-lactone + H2O <-> 3-Oxoadipate + H+ | cytosol | 3.1.1.24 | pre:PCA10_17250 | -

Genes: ech:ECH_0585, ech:ECH_0368, pre:PCA10_17250